Valine, leucine and isoleucine degradation - Mycolicibacterium smegmatis INHR2
KEGG pathway msh00280
Organism: Mycolicibacterium smegmatis INHR2 (Prokaryotes > Bacteria > Actinomycetota > Mycolicibacterium)
The steps and any description are KEGG's general ones. This genome's genes are matched to them by orthology.
Class: Metabolism > Amino acid metabolism

Propanoyl-CoA metabolism, propanoyl-CoA => succinyl-CoA (module M00741, complete in this genome):
1) Propanoyl-CoA => (S)-Methylmalonyl-CoA. ATP + Propanoyl-CoA + HCO3- <=> ADP + Orthophosphate + (S)-Methylmalonyl-CoA (R01859, EC 6.4.1.3). Catalysed by acetyl-CoA/propionyl-CoA/long-chain acyl-CoA carboxylase, biotin carboxylase, biotin carboxyl carrier protein: LI98_09010; acetyl-CoA/propionyl-CoA carboxylase carboxyl transferase subunit: LI98_21465; propionyl-CoA/long-chain acyl-CoA carboxylase carboxyl transferase subunit: LI98_09040; acyl-CoA carboxylase epsilon subunit: LI98_09035.
2) (S)-Methylmalonyl-CoA <=> (R)-Methylmalonyl-CoA. (R)-Methylmalonyl-CoA <=> (S)-Methylmalonyl-CoA (R02765, EC 5.1.99.1). Catalysed by methylmalonyl-CoA/ethylmalonyl-CoA epimerase: LI98_24345.
3) (R)-Methylmalonyl-CoA <=> Succinyl-CoA (R00833, EC 5.4.99.2). Catalysed by methylmalonyl-CoA mutase: LI98_15715, LI98_15720; methylmalonyl-CoA mutase, N-terminal domain: LI98_24150; methylmalonyl-CoA mutase, C-terminal domain: LI98_24145.

Leucine degradation, leucine => acetoacetate + acetyl-CoA (module M00036, partly present):
1) L-Leucine <=> 4-Methyl-2-oxopentanoate. L-Leucine + 2-Oxoglutarate <=> 4-Methyl-2-oxopentanoate + L-Glutamate (R01090, EC 2.6.1.42). Catalysed by branched-chain amino acid aminotransferase: LI98_21210.
2) 4-Methyl-2-oxopentanoate + Enzyme N6-(lipoyl)lysine => [Dihydrolipoyllysine-residue (2-methylpropanoyl)transferase] S-(3-methylbutanoyl)dihydrolipoyllysine. 4-Methyl-2-oxopentanoate + Thiamin diphosphate <=> 3-Methyl-1-hydroxybutyl-ThPP + CO2 (R07601, EC 1.2.4.4). Catalysed by 2-oxoisovalerate dehydrogenase E1 component subunit alpha: LI98_23310; 2-oxoisovalerate dehydrogenase E1 component subunit beta: LI98_23305; 2-oxoisovalerate dehydrogenase E1 component: LI98_12285. Then: 3-Methyl-1-hydroxybutyl-ThPP + Enzyme N6-(lipoyl)lysine <=> [Dihydrolipoyllysine-residue (2-methylpropanoyl)transferase] S-(3-methylbutanoyl)dihydrolipoyllysine + Thiamin diphosphate (R07602, EC 1.2.4.4). Catalysed by 2-oxoisovalerate dehydrogenase E1 component subunit alpha: LI98_23310; 2-oxoisovalerate dehydrogenase E1 component subunit beta: LI98_23305; 2-oxoisovalerate dehydrogenase E1 component: LI98_12285.
3) [Dihydrolipoyllysine-residue (2-methylpropanoyl)transferase] S-(3-methylbutanoyl)dihydrolipoyllysine => 3-Methylbutanoyl-CoA + Enzyme N6-(dihydrolipoyl)lysine. 3-Methylbutanoyl-CoA + Enzyme N6-(dihydrolipoyl)lysine <=> CoA + [Dihydrolipoyllysine-residue (2-methylpropanoyl)transferase] S-(3-methylbutanoyl)dihydrolipoyllysine (R04097, EC 2.3.1.168). Catalysed by 2-oxoisovalerate dehydrogenase E2 component (dihydrolipoyl transacylase): LI98_23300.
4) Enzyme N6-(dihydrolipoyl)lysine => Enzyme N6-(lipoyl)lysine. Enzyme N6-(dihydrolipoyl)lysine + NAD+ <=> Enzyme N6-(lipoyl)lysine + NADH + H+ (R07618, EC 1.8.1.4). Catalysed by dihydrolipoyl dehydrogenase: LI98_04490.
5) From the product of step 3: 3-Methylbutanoyl-CoA => 3-Methylcrotonyl-CoA. 3-Methylbutanoyl-CoA + FAD <=> 3-Methylcrotonyl-CoA + FADH2 (R04095, EC 1.3.8.7). Catalysed by acyl-CoA dehydrogenase: LI98_00515, LI98_27150, LI98_10370, LI98_23880, LI98_14325, LI98_23910, LI98_23930, LI98_16895, LI98_10320, LI98_20220, LI98_02630, LI98_03310.
6) 3-Methylcrotonyl-CoA => 3-Methylglutaconyl-CoA. ATP + 3-Methylcrotonyl-CoA + HCO3- <=> ADP + Orthophosphate + 3-Methylglutaconyl-CoA (R04138, EC 6.4.1.4). Catalysed by 3-methylcrotonyl-CoA carboxylase alpha subunit: LI98_23335; 3-methylcrotonyl-CoA carboxylase beta subunit: LI98_23340.
7) 3-Methylglutaconyl-CoA <=> (S)-3-Hydroxy-3-methylglutaryl-CoA. Reaction R02085. No gene is listed for this step.
8) (S)-3-Hydroxy-3-methylglutaryl-CoA => Acetoacetate. (S)-3-Hydroxy-3-methylglutaryl-CoA <=> Acetyl-CoA + Acetoacetate (R01360, EC 4.1.3.4). Catalysed by hydroxymethylglutaryl-CoA lyase: LI98_10095, LI98_10330.

Further reactions:
- 3-Methyl-2-oxobutanoic acid + Thiamin diphosphate => 2-Methyl-1-hydroxypropyl-ThPP. 3-Methyl-2-oxobutanoic acid + Thiamin diphosphate <=> 2-Methyl-1-hydroxypropyl-ThPP + CO2 (R07599, EC 1.2.4.4). Catalysed by 2-oxoisovalerate dehydrogenase E1 component subunit alpha: LI98_23310; 2-oxoisovalerate dehydrogenase E1 component subunit beta: LI98_23305; 2-oxoisovalerate dehydrogenase E1 component: LI98_12285.
- 2-Methyl-1-hydroxypropyl-ThPP + Enzyme N6-(lipoyl)lysine <=> [Dihydrolipoyllysine-residue (2-methylpropanoyl)transferase] S-(2-methylpropanoyl)dihydrolipoyllysine + Thiamin diphosphate (R07600, EC 1.2.4.4). Catalysed by 2-oxoisovalerate dehydrogenase E1 component subunit alpha: LI98_23310; 2-oxoisovalerate dehydrogenase E1 component subunit beta: LI98_23305; 2-oxoisovalerate dehydrogenase E1 component: LI98_12285.
- (S)-3-Methyl-2-oxopentanoic acid + Thiamin diphosphate => 2-Methyl-1-hydroxybutyl-ThPP. (S)-3-Methyl-2-oxopentanoic acid + Thiamin diphosphate <=> 2-Methyl-1-hydroxybutyl-ThPP + CO2 (R07603, EC 1.2.4.4). Catalysed by 2-oxoisovalerate dehydrogenase E1 component subunit alpha: LI98_23310; 2-oxoisovalerate dehydrogenase E1 component subunit beta: LI98_23305; 2-oxoisovalerate dehydrogenase E1 component: LI98_12285.
- Enzyme N6-(lipoyl)lysine + 2-Methyl-1-hydroxybutyl-ThPP => [Dihydrolipoyllysine-residue (2-methylpropanoyl)transferase] S-(2-methylbutanoyl)dihydrolipoyllysine + Thiamin diphosphate. 2-Methyl-1-hydroxybutyl-ThPP + Enzyme N6-(lipoyl)lysine <=> [Dihydrolipoyllysine-residue (2-methylpropanoyl)transferase] S-(2-methylbutanoyl)dihydrolipoyllysine + Thiamin diphosphate (R07604, EC 1.2.4.4). Catalysed by 2-oxoisovalerate dehydrogenase E1 component subunit alpha: LI98_23310; 2-oxoisovalerate dehydrogenase E1 component subunit beta: LI98_23305; 2-oxoisovalerate dehydrogenase E1 component: LI98_12285.
- [Dihydrolipoyllysine-residue (2-methylpropanoyl)transferase] S-(2-methylbutanoyl)dihydrolipoyllysine => (S)-2-Methylbutanoyl-CoA + Enzyme N6-(dihydrolipoyl)lysine. (S)-2-Methylbutanoyl-CoA + Enzyme N6-(dihydrolipoyl)lysine <=> CoA + [Dihydrolipoyllysine-residue (2-methylpropanoyl)transferase] S-(2-methylbutanoyl)dihydrolipoyllysine (R03174, EC 2.3.1.168). Catalysed by 2-oxoisovalerate dehydrogenase E2 component (dihydrolipoyl transacylase): LI98_23300.
- (S)-2-Methylbutanoyl-CoA => 2-Methylbut-2-enoyl-CoA. (S)-2-Methylbutanoyl-CoA + Acceptor <=> 2-Methylbut-2-enoyl-CoA + Reduced acceptor (R03172, EC 1.3.8.5, 1.3.8.7). Catalysed by acyl-CoA dehydrogenase: LI98_00515, LI98_27150, LI98_10370, LI98_23880, LI98_14325, LI98_23910, LI98_23930, LI98_16895, LI98_10320, LI98_20220, LI98_02630, LI98_03310; short-chain 2-methylacyl-CoA dehydrogenase: LI98_23330.
- 2-Methylbut-2-enoyl-CoA => (2S,3S)-3-Hydroxy-2-methylbutanoyl-CoA. (2S,3S)-3-Hydroxy-2-methylbutanoyl-CoA <=> 2-Methylbut-2-enoyl-CoA + H2O (R04204, EC 4.2.1.17). Catalysed by enoyl-CoA hydratase: LI98_26105, LI98_23295, LI98_15620, LI98_05205, LI98_11580; 3-hydroxyacyl-CoA dehydrogenase / enoyl-CoA hydratase / 3-hydroxybutyryl-CoA epimerase: LI98_28295.
- (2S,3S)-3-Hydroxy-2-methylbutanoyl-CoA <=> 2-Methylacetoacetyl-CoA. (2S,3S)-3-Hydroxy-2-methylbutanoyl-CoA + NAD+ <=> 2-Methylacetoacetyl-CoA + NADH + H+ (R04203, EC 1.1.1.35). Catalysed by 3-hydroxyacyl-CoA dehydrogenase / enoyl-CoA hydratase / 3-hydroxybutyryl-CoA epimerase: LI98_28295.
- 2-Methylacetoacetyl-CoA => Propanoyl-CoA + Acetyl-CoA. Propanoyl-CoA + Acetyl-CoA <=> CoA + 2-Methylacetoacetyl-CoA (R00927, EC 2.3.1.16). Catalysed by acetyl-CoA acyltransferase: LI98_23915, LI98_25725, LI98_15000.
- Acetyl-CoA <=> Acetoacetyl-CoA. 2 Acetyl-CoA <=> CoA + Acetoacetyl-CoA (R00238, EC 2.3.1.16, 2.3.1.9). Catalysed by acetyl-CoA C-acetyltransferase: LI98_09465, LI98_28300, LI98_17955, LI98_27305, LI98_24340, LI98_27740, LI98_29300, LI98_10995, LI98_11075, LI98_29655, LI98_29715, LI98_01865, LI98_26085, LI98_11135; acetyl-CoA acyltransferase: LI98_23915, LI98_25725, LI98_15000.
- [Dihydrolipoyllysine-residue (2-methylpropanoyl)transferase] S-(2-methylpropanoyl)dihydrolipoyllysine => 2-Methylpropanoyl-CoA + Enzyme N6-(dihydrolipoyl)lysine. 2-Methylpropanoyl-CoA + Enzyme N6-(dihydrolipoyl)lysine <=> CoA + [Dihydrolipoyllysine-residue (2-methylpropanoyl)transferase] S-(2-methylpropanoyl)dihydrolipoyllysine (R02662, EC 2.3.1.168). Catalysed by 2-oxoisovalerate dehydrogenase E2 component (dihydrolipoyl transacylase): LI98_23300.
- 2-Methylpropanoyl-CoA => 2-Methylprop-2-enoyl-CoA. 2-Methylpropanoyl-CoA + Acceptor <=> 2-Methylprop-2-enoyl-CoA + Reduced acceptor (R02661, EC 1.3.8.5, 1.3.8.7). Catalysed by acyl-CoA dehydrogenase: LI98_00515, LI98_27150, LI98_10370, LI98_23880, LI98_14325, LI98_23910, LI98_23930, LI98_16895, LI98_10320, LI98_20220, LI98_02630, LI98_03310; short-chain 2-methylacyl-CoA dehydrogenase: LI98_23330.
- 2-Methylprop-2-enoyl-CoA => (S)-3-Hydroxyisobutyryl-CoA. 2-Methylprop-2-enoyl-CoA + H2O <=> (S)-3-Hydroxyisobutyryl-CoA (R04224, EC 4.2.1.17). Catalysed by enoyl-CoA hydratase: LI98_26105, LI98_23295, LI98_15620, LI98_05205, LI98_11580; 3-hydroxyacyl-CoA dehydrogenase / enoyl-CoA hydratase / 3-hydroxybutyryl-CoA epimerase: LI98_28295.
- (S)-3-Hydroxyisobutyrate <=> (S)-Methylmalonate semialdehyde. (S)-3-Hydroxyisobutyrate + NAD+ <=> (S)-Methylmalonate semialdehyde + NADH + H+ (R05066, EC 1.1.1.31). Catalysed by 3-hydroxyisobutyrate dehydrogenase: LI98_07475, LI98_27010.
- (S)-Methylmalonate semialdehyde => Methylmalonate. (S)-Methylmalonate semialdehyde + NAD+ + H2O <=> Methylmalonate + NADH + H+ (R03869, EC 1.2.1.3). Catalysed by aldehyde dehydrogenase (NAD+): LI98_28985, LI98_11145, LI98_02255, LI98_16865, LI98_14340, LI98_23745, LI98_01550, LI98_01635, LI98_12705.
- 3-Methylcrotonyl-CoA <=> 3-Hydroxyisovaleryl-CoA. 3-Hydroxyisovaleryl-CoA <=> 3-Methylcrotonyl-CoA + H2O (R04137, EC 4.2.1.17). Catalysed by enoyl-CoA hydratase: LI98_26105, LI98_23295, LI98_15620, LI98_05205, LI98_11580; 3-hydroxyacyl-CoA dehydrogenase / enoyl-CoA hydratase / 3-hydroxybutyryl-CoA epimerase: LI98_28295.
- Acetoacetate <=> Acetoacetyl-CoA. Succinyl-CoA + Acetoacetate <=> Succinate + Acetoacetyl-CoA (R00410, EC 2.8.3.5). Catalysed by 3-oxoacid CoA-transferase subunit A: LI98_09475; 3-oxoacid CoA-transferase subunit B: LI98_09480.
- Acetoacetate => Acetoacetyl-CoA. ATP + Acetoacetate + CoA <=> AMP + Diphosphate + Acetoacetyl-CoA (R01357, EC 6.2.1.16). Catalysed by acetoacetyl-CoA synthetase: LI98_29800.
- L-Valine <=> 3-Methyl-2-oxobutanoic acid. L-Valine + 2-Oxoglutarate <=> 3-Methyl-2-oxobutanoic acid + L-Glutamate (R01214, EC 2.6.1.42). Catalysed by branched-chain amino acid aminotransferase: LI98_21210.
- 2-Methyl-3-oxopropanoate => Propanoyl-CoA. 2-Methyl-3-oxopropanoate + CoA + NAD+ <=> Propanoyl-CoA + CO2 + NADH + H+ (R00922, EC 1.2.1.27). Catalysed by malonate-semialdehyde dehydrogenase (acetylating) / methylmalonate-semialdehyde dehydrogenase: LI98_07485, LI98_12190.
- L-Isoleucine <=> (S)-3-Methyl-2-oxopentanoic acid. L-Isoleucine + 2-Oxoglutarate <=> (S)-3-Methyl-2-oxopentanoic acid + L-Glutamate (R02199, EC 2.6.1.42). Catalysed by branched-chain amino acid aminotransferase: LI98_21210.
- L-3-Aminoisobutanoate <=> (S)-Methylmalonate semialdehyde. L-3-Aminoisobutanoate + 2-Oxoglutarate <=> (S)-Methylmalonate semialdehyde + L-Glutamate (R04188, EC 2.6.1.22). Catalysed by 4-aminobutyrate aminotransferase / (S)-3-amino-2-methylpropionate transaminase / 5-aminovalerate transaminase: LI98_33050, LI98_14735, LI98_02885.

Modules complete in this genome:
- Propanoyl-CoA metabolism, propanoyl-CoA => succinyl-CoA (M00741)
